Lactobacillus casei strain HZ-1 (Tjmoutinho/Lactobacillus): Riboflavin metabolism
Organism: Lacticaseibacillus casei
3 reactions and 2 genes.
The model file names no subsystems; reactions are grouped by the subsystem or pathway that their identifiers have in BiGG, VMH, KEGG or MetaCyc, so a group may be only a fragment of its pathway.

- ATP + Riboflavin <-> ADP + FMN + H+ in the cytosol. ATP:riboflavin 5'-phosphotransferase (EC 2.7.1.26), encoded by 1582__SBML_DOTYSBML_DOT__peg_._1893 and 1582__SBML_DOTYSBML_DOT__peg_._1893.
- ATP + FMN -> PPi + FAD in the cytosol. ATP:FMN adenylyltransferase (EC 2.7.7.2), encoded by 1582__SBML_DOTYSBML_DOT__peg_._1893 and 1582__SBML_DOTYSBML_DOT__peg_._1893.
- H2O + H+ + 2,5-Diamino-6-(5'-phosphoribosylamino)-4-pyrimidineone -> NH3 + 5-Amino-6--5-phosphoribosylaminouracil in the cytosol. 2,5-Diamino-6-hydroxy-4-(5-phosphoribosylamino)-pyrimidine 2-aminohydrolase (EC 3.5.4.26), encoded by 1582__SBML_DOTYSBML_DOT__peg_._1391.

Genes: 1582__SBML_DOTYSBML_DOT__peg_._1893, 1582__SBML_DOTYSBML_DOT__peg_._1391